A KEGG organism pathway
Organism: Odocoileus virginianus (white-tailed deer) (Eukaryotes > Animals > Mammals > Artiodactyla) (part 7 of 13)
Projected from a reference pathway through KEGG orthologs, so not all of it need apply to this organism.

Further reactions
- dTDP-glucose <=> dTDP-4-oxo-6-deoxy-D-glucose. dTDP-glucose <=> dTDP-4-oxo-6-deoxy-D-glucose + H2O (R06513, EC 4.2.1.46). Catalysed by dTDP-glucose 4,6-dehydratase: TGDS (110131646).
- N-Acetyl-alpha-D-galactosamine 1-phosphate <=> UDP-N-acetyl-D-galactosamine. UTP + N-Acetyl-alpha-D-galactosamine 1-phosphate <=> Diphosphate + UDP-N-acetyl-D-galactosamine (R10183, EC 2.7.7.83). Catalysed by UDP-N-acetylglucosamine/UDP-N-acetylgalactosamine diphosphorylase: UAP1, UAP1L1.
- Progesterone <=> 11-Deoxycorticosterone. Progesterone + [Reduced NADPH---hemoprotein reductase] + Oxygen <=> 11-Deoxycorticosterone + [Oxidized NADPH---hemoprotein reductase] + H2O (R02213, EC 1.14.14.16). Catalysed by steroid 21-monooxygenase: CYP21A2.
- Glycerone <=> Glycerone phosphate. ATP + Glycerone <=> ADP + Glycerone phosphate (R01011, EC 2.7.1.29). Catalysed by triose/dihydroxyacetone kinase / FAD-AMP lyase (cyclizing): TKFC (110153028).
- L-Arginine <=> Agmatine. L-Arginine <=> Agmatine + CO2 (R00566, EC 4.1.1.19). Catalysed by arginine decarboxylase: AZIN2 (110138759).
- (S)-Malate <=> Pyruvate + CO2. (S)-Malate + NADP+ <=> Pyruvate + CO2 + NADPH + H+ (R00216, EC 1.1.1.40). Catalysed by malate dehydrogenase (oxaloacetate-decarboxylating)(NADP+): ME1 (110128215), ME3 (110129739).
- Sulfate <=> Adenylyl sulfate. ATP + Sulfate <=> Diphosphate + Adenylyl sulfate (R00529, EC 2.7.7.4). Catalysed by 3'-phosphoadenosine 5'-phosphosulfate synthase: PAPSS2 (110131416), PAPSS1 (110142647).
- Adenylyl sulfate <=> 3'-Phosphoadenylyl sulfate. ATP + Adenylyl sulfate <=> ADP + 3'-Phosphoadenylyl sulfate (R00509, EC 2.7.1.25). Catalysed by 3'-phosphoadenosine 5'-phosphosulfate synthase: PAPSS2, PAPSS1.
- 2,5-Dioxopentanoate <=> 2-Oxoglutarate. 2,5-Dioxopentanoate + NADP+ + H2O <=> 2-Oxoglutarate + NADPH + H+ (R00264, EC 1.2.1.3). Catalysed by aldehyde dehydrogenase (NAD+): ALDH3A2, ALDH2, ALDH1B1.
- Phenylpyruvate <=> L-Phenylalanine. L-Phenylalanine + 2-Oxoglutarate <=> Phenylpyruvate + L-Glutamate (R00694, EC 2.6.1.1, 2.6.1.5). Catalysed by tyrosine aminotransferase: TAT; aspartate aminotransferase, cytoplasmic: GOT1L1, GOT1, 139032481; aspartate aminotransferase, mitochondrial: GOT2.
- alpha-D-Glucose 6-phosphate <=> D-Glucose 1-phosphate. D-Glucose 1-phosphate <=> alpha-D-Glucose 6-phosphate (R00959, EC 5.4.2.2). Catalysed by phosphoglucomutase: PGM1; phosphoglucomutase / phosphopentomutase: PGM2 (110141598).
- L-Glutamate 5-semialdehyde <=> L-Glutamate. L-Glutamate 5-semialdehyde + NADP+ + H2O <=> L-Glutamate + NADPH + H+ (R13148, EC 1.2.1.88). Catalysed by 1-pyrroline-5-carboxylate dehydrogenase: ALDH4A1 (110140679).
- D-Mannose 6-phosphate <=> 3-Deoxy-D-glycero-D-galacto-non-2-ulopyranosonate 9-phosphate. Phosphoenolpyruvate + D-Mannose 6-phosphate + H2O <=> 3-Deoxy-D-glycero-D-galacto-non-2-ulopyranosonate 9-phosphate + Orthophosphate (R11439, EC 2.5.1.132). Catalysed by sialic acid synthase: NANS.
- 3-Deoxy-D-glycero-D-galacto-non-2-ulopyranosonate <=> CMP-3-deoxy-D-glycero-D-galacto-non-2-ulopyranosonate. CTP + 3-Deoxy-D-glycero-D-galacto-non-2-ulopyranosonate <=> Diphosphate + CMP-3-deoxy-D-glycero-D-galacto-non-2-ulopyranosonate (R11441, EC 2.7.7.92). Catalysed by N-acylneuraminate/3-deoxy-D-glycero-D-galacto-nononate cytidylyltransferase: CMAS.
- UDP-glucuronate <=> UDP-D-xylose. UDP-glucuronate <=> UDP-D-xylose + CO2 (R01384, EC 4.1.1.35). Catalysed by UDP-glucuronate decarboxylase: UXS1 (110132575).
- myo-Inositol <=> D-Glucuronate. myo-Inositol + Oxygen <=> D-Glucuronate + H2O (R01184, EC 1.13.99.1). Catalysed by inositol oxygenase: MIOX (110130203).
- N-Acetyl-D-glucosamine <=> N-Acetyl-D-glucosamine 6-phosphate. ATP + N-Acetyl-D-glucosamine <=> ADP + N-Acetyl-D-glucosamine 6-phosphate (R01201, EC 2.7.1.59). Catalysed by N-acetylglucosamine kinase: NAGK (110124311).
- L-Ornithine <=> Putrescine. L-Ornithine <=> Putrescine + CO2 (R00670, EC 4.1.1.17). Catalysed by ornithine decarboxylase: ODC1 (110136646).
- Lc3Cer <=> Paragloboside. UDP-D-galactose + Lc3Cer <=> UDP + Paragloboside (R05977, EC 2.4.1.275, 2.4.1.-). Catalysed by beta-1,4-galactosyltransferase 1: B4GALT1; beta-1,4-galactosyltransferase 2: B4GALT2; beta-1,4-galactosyltransferase 3: B4GALT3; beta-1,4-galactosyltransferase 4: B4GALT4 (110136216).
- L-Fucose 1-phosphate <=> GDP-L-fucose. GTP + L-Fucose 1-phosphate <=> Diphosphate + GDP-L-fucose (R01951, EC 2.7.7.30). Catalysed by fucose-1-phosphate guanylyltransferase: FPGT (110127484).
- Hexadecanoic acid <=> Palmitoyl-CoA. ATP + Hexadecanoic acid + CoA <=> AMP + Palmitoyl-CoA + Diphosphate (R01280, EC 6.2.1.3). Catalysed by long-chain-fatty-acid---CoA ligase: ACSL4 (110133002), ACSL5 (110133960), ACSL1 (110134457), ACSL3 (110141299), ACSL6 (110146219); long-chain-fatty-acid---CoA ligase: ACSBG1 (110131330), ACSBG2 (110152962).
- Ubiquinone + NADH + H+ => Ubiquinol + NAD+. Ubiquinone + NADH + H+ + 4 H+ <=> Ubiquinol + NAD+ + 4 H+ (R11945, EC 7.1.1.2). Catalysed by NADH-ubiquinone oxidoreductase chain 1: ND1 (10322925); NADH-ubiquinone oxidoreductase chain 3: ND3 (10322919); NADH-ubiquinone oxidoreductase chain 4: ND4 (10322921); NADH-ubiquinone oxidoreductase chain 4L: ND4L (10322920); NADH-ubiquinone oxidoreductase chain 5: ND5 (10322922); NADH-ubiquinone oxidoreductase chain 6: ND6 (10322923); NADH dehydrogenase (ubiquinone) Fe-S protein 1: NDUFS1 (110131579); NADH dehydrogenase (ubiquinone) Fe-S protein 2: NDUFS2 (110146298); NADH dehydrogenase (ubiquinone) Fe-S protein 3: NDUFS3 (110123040); NADH dehydrogenase (ubiquinone) Fe-S protein 7: NDUFS7 (110122366); NADH dehydrogenase (ubiquinone) Fe-S protein 8: NDUFS8 (110129403); NADH dehydrogenase (ubiquinone) flavoprotein 1: NDUFV1 (110129405); NADH dehydrogenase (ubiquinone) flavoprotein 2: NDUFV2 (110127689).
- Ubiquinone + Succinate <=> Ubiquinol + Fumarate (R13223, EC 1.3.5.1). Catalysed by succinate dehydrogenase (ubiquinone) flavoprotein subunit: SDHA; succinate dehydrogenase (ubiquinone) iron-sulfur subunit: SDHB.
- D-Ribose 5-phosphate <=> 5-Phospho-alpha-D-ribose 1-diphosphate. ATP + D-Ribose 5-phosphate <=> AMP + 5-Phospho-alpha-D-ribose 1-diphosphate (R01049, EC 2.7.6.1). Catalysed by ribose-phosphate pyrophosphokinase: PRPS1L1 (110142323), PRPS1 (110142990), PRPS2 (110147388), 139035210.
- (Glc)3 (GlcNAc)2 (Man)9 (PP-Dol)1 + Protein asparagine <=> Dolichyl diphosphate + (Glc)3 (GlcNAc)2 (Man)9 (Asn)1. Protein asparagine + G00008 <=> Dolichyl diphosphate + G00009 (R05976, EC 2.4.99.18). Catalysed by dolichyl-diphosphooligosaccharide---protein glycosyltransferase: STT3A (110127448), STT3B (110143211); dolichyl-diphosphooligosaccharide---protein glycosyltransferase subunit 1 (ribophorin I): RPN1 (110129574); dolichyl-diphosphooligosaccharide---protein glycosyltransferase subunit 2 (ribophorin II): RPN2 (110136405); dolichyl-diphosphooligosaccharide---protein glycosyltransferase subunit DAD1/OST2: DAD1 (110144956); dolichyl-diphosphooligosaccharide---protein glycosyltransferase subunit DDOST/WBP1: DDOST (110149548).
- ADP + Orthophosphate <=> ATP + H2O. ATP + H2O <=> ADP + Orthophosphate (R00086, EC 3.6.1.15, 3.6.1.5, 3.6.1.-). Catalysed by adenosinetriphosphatase: ENTPD2 (110134138); apyrase: CC2D2B (110130955), ENTPD8 (110134106), ENTPD3 (110137871); nucleoside-triphosphatase: NTPCR (110132245).
- Malonyl-[acyl-carrier protein] + Hexadecanoyl-[acp] <=> 3-Oxostearoyl-[acp]. Hexadecanoyl-[acp] + Malonyl-[acyl-carrier protein] <=> 3-Oxostearoyl-[acp] + Acyl-carrier protein + CO2 (R07762, EC 2.3.1.179, 2.3.1.199). Catalysed by 3-oxoacyl-[acyl-carrier-protein] synthase II: OXSM; elongation of very long chain fatty acids protein 6: ELOVL6 (110133757), 139034377.
- Octanoyl-[acp] <=> Octanoic acid. Octanoyl-[acp] + H2O <=> Acyl-carrier protein + Octanoic acid (R08157, EC 3.1.2.21). Catalysed by medium-chain acyl-[acyl-carrier-protein] hydrolase: OLAH.
- Decanoyl-[acp] <=> Decanoic acid. Decanoyl-[acp] + H2O <=> Acyl-carrier protein + Decanoic acid (R08158, EC 3.1.2.21). Catalysed by medium-chain acyl-[acyl-carrier-protein] hydrolase: OLAH.
- Tetradecanoyl-[acp] <=> Tetradecanoic acid. Tetradecanoyl-[acp] + H2O <=> Acyl-carrier protein + Tetradecanoic acid (R08159, EC 3.1.2.14). Catalysed by fatty acid synthase, animal type: FASN.
- Hexadecanoyl-[acp] <=> Hexadecanoic acid. Hexadecanoyl-[acp] + H2O <=> Acyl-carrier protein + Hexadecanoic acid (R01706, EC 2.3.1.85). Catalysed by fatty acid synthase, animal type: FASN.
- Hexadecanoic acid <=> Palmitoyl-CoA. Palmitoyl-CoA + H2O <=> CoA + Hexadecanoic acid (R01274, EC 3.1.2.2, 3.1.2.22). Catalysed by palmitoyl-protein thioesterase: PPT1 (110137598), PPT2 (110147760); acyl-coenzyme A thioesterase 7: ACOT7 (110144533).
- Palmitoyl-CoA + Retinol <=> CoA + Retinyl palmitate (R02367, EC 2.3.1.76). Catalysed by diacylglycerol O-acyltransferase 1: DGAT1; diacylglycerol O-acyltransferase 2-like protein 4: AWAT2 (110130786).
- Links Retinyl palmitate and Hexadecanoic acid + Retinol. Retinyl palmitate + H2O <=> Retinol + Hexadecanoic acid (R02368, EC 3.1.1.-). Catalysed by patatin-like phospholipase domain-containing protein 4: PNPLA4 (110148075).
- Retinol <=> Retinal. Retinol + NAD+ <=> Retinal + NADH + H+ (R02124, EC 1.1.1.1, 1.1.1.105). Catalysed by S-(hydroxymethyl)glutathione dehydrogenase / alcohol dehydrogenase: ADH5 (110142460); 17beta-estradiol 17-dehydrogenase / all-trans-retinol dehydrogenase (NAD+) / 3alpha(17beta)-hydroxysteroid dehydrogenase (NAD+): 110127957; alcohol dehydrogenase 1/7: 110144519; alcohol dehydrogenase 6: 110142457; alcohol dehydrogenase 4: ADH4 (110142458); all-trans-retinol dehydrogenase (NAD+): SDR16C5 (110141805); dehydrogenase/reductase SDR family member 7C: DHRS7C (110148043).
- Retinal <=> beta-Carotene. beta-Carotene + Oxygen <=> 2 Retinal (R00032, EC 1.13.11.63). Catalysed by beta-carotene 15,15'-dioxygenase: BCO1 (110143932).
- Retinal <=> Retinoate. Retinal + NAD+ + H2O <=> Retinoate + NADH + H+ (R02123, EC 1.2.1.36). Catalysed by retinal dehydrogenase: ALDH1A1 (110128088), ALDH1A3 (110139398), ALDH1A2 (110145738).
- Retinoate <=> all-trans-4-Hydroxyretinoic acid. Retinoate + [Reduced NADPH---hemoprotein reductase] + Oxygen <=> all-trans-4-Hydroxyretinoic acid + [Oxidized NADPH---hemoprotein reductase] + H2O (R08392, EC 1.14.14.1, 1.14.14.-). Catalysed by cytochrome P450 family 1 subfamily A1: CYP1A1 (110124878); cytochrome P450 family 1 subfamily A2: CYP1A2; cytochrome P450 family 2 subfamily A: 110148802; cytochrome P450 family 2 subfamily S1: CYP2S1 (110141448); cytochrome P450 family 2 subfamily W1: CYP2W1 (110130389); cytochrome P450 family 26 subfamily A: CYP26A1 (110145792); cytochrome P450 family 26 subfamily B: CYP26B1 (110143003); cytochrome P450 family 26 subfamily C: CYP26C1 (110145791).
- Links Retinol and Retinyl ester. Acyl-CoA + Retinol <=> CoA + Retinyl ester (R02366, EC 2.3.1.76). Catalysed by diacylglycerol O-acyltransferase 1: DGAT1; diacylglycerol O-acyltransferase 2-like protein 4: AWAT2.
- Links Retinyl ester and 11-cis-Retinol. Retinyl ester + H2O <=> 11-cis-Retinol + Fatty acid (R08388, EC 3.1.1.64). Catalysed by retinoid isomerohydrolase / lutein isomerase: RPE65 (110138828).
- 11-cis-Retinol <=> 11-cis-Retinyl palmitate. Palmitoyl-CoA + 11-cis-Retinol <=> CoA + 11-cis-Retinyl palmitate (R08381, EC 2.3.1.76). Catalysed by diacylglycerol O-acyltransferase 1: DGAT1.
- 11-cis-Retinol <=> 11-cis-Retinyl palmitate. Palmitoylphosphatidylcholine + 11-cis-Retinol <=> 11-cis-Retinyl palmitate + 2-Acyl-sn-glycero-3-phosphocholine (R08389, EC 2.3.1.135). Catalysed by phosphatidylcholine-retinol O-acyltransferase: LRAT (110136093).
- Retinol <=> Retinal. Retinol + NADP+ <=> Retinal + NADPH + H+ (R08379, EC 1.1.1.300, 1.1.1.-). Catalysed by short-chain dehydrogenase/reductase 3: DHRS3 (110140000); dehydrogenase/reductase SDR family member 4: 110129565; retinol dehydrogenase 8: RDH8 (110142829); retinol dehydrogenase 10: RDH10 (110142600); retinol dehydrogenase 11: RDH11 (110134991); retinol dehydrogenase 12: RDH12 (110135001); retinol dehydrogenase 13: RDH13 (110134904).
- Links Retinol and Retinyl ester. Phosphatidylcholine + Retinol <=> 2-Acyl-sn-glycero-3-phosphocholine + Retinyl ester (R08387, EC 2.3.1.135). Catalysed by phosphatidylcholine-retinol O-acyltransferase: LRAT.
- CoA <=> Acyl-carrier protein. CoA + Apo-[acyl-carrier protein] <=> Adenosine 3',5'-bisphosphate + Acyl-carrier protein (R01625, EC 2.7.8.-). Catalysed by 4'-phosphopantetheinyl transferase: AASDHPPT (110138415).
- Pantetheine 4'-phosphate <=> Dephospho-CoA. Dephospho-CoA + H2O <=> Pantetheine 4'-phosphate + AMP (R03036, EC 3.6.1.9). Catalysed by ectonucleotide pyrophosphatase/phosphodiesterase family member 1/3: ENPP1 (110130465), ENPP3 (110130466).
- Acetyl-CoA <=> Malonyl-CoA. Malonyl-CoA <=> Acetyl-CoA + CO2 (R00233, EC 4.1.1.9). Catalysed by malonyl-CoA decarboxylase: MLYCD (110151680).
- Malonyl-CoA <=> Very-long-chain 3-oxoacyl-CoA. Very-long-chain acyl-CoA + Malonyl-CoA <=> Very-long-chain 3-oxoacyl-CoA + CO2 + CoA (R10825, EC 2.3.1.199). Catalysed by elongation of very long chain fatty acids protein 6: ELOVL6, 139034377; elongation of very long chain fatty acids protein 2: ELOVL2 (110135785); elongation of very long chain fatty acids protein 5: ELOVL5 (110143085); elongation of very long chain fatty acids protein 1: ELOVL1 (110151420); elongation of very long chain fatty acids protein 3: ELOVL3 (110139761); elongation of very long chain fatty acids protein 4: 110130566, ELOVL4 (110140694); elongation of very long chain fatty acids protein 7: ELOVL7 (110146793).
- Acetoacetyl-CoA <=> Acetoacetate. Succinyl-CoA + Acetoacetate <=> Succinate + Acetoacetyl-CoA (R00410, EC 2.8.3.5). Catalysed by 3-oxoacid CoA-transferase: OXCT2 (110139260), OXCT1 (110146161).
- Acetoacetyl-CoA <=> Acetoacetate. ATP + Acetoacetate + CoA <=> AMP + Diphosphate + Acetoacetyl-CoA (R01357, EC 6.2.1.16). Catalysed by acetoacetyl-CoA synthetase: AACS (110131116).
- Cholesterol <=> Cholesterol sulfate. Cholesterol + 3'-Phosphoadenylyl sulfate <=> Cholesterol sulfate + Adenosine 3',5'-bisphosphate (R08977, EC 2.8.2.2). Catalysed by alcohol sulfotransferase: SULT2B1 (110133905).
- 3alpha,7alpha-Dihydroxy-5beta-cholestane <=> 3alpha,7alpha,12alpha-Trihydroxy-5beta-cholestane. 3alpha,7alpha-Dihydroxy-5beta-cholestane + [Reduced NADPH---hemoprotein reductase] + Oxygen <=> 3alpha,7alpha,12alpha-Trihydroxy-5beta-cholestane + [Oxidized NADPH---hemoprotein reductase] + H2O (R07204, EC 1.14.14.139). Catalysed by sterol 12-alpha-hydroxylase: CYP8B1.
- Chenodeoxycholoyl-CoA <=> Chenodeoxycholate. Chenodeoxycholoyl-CoA + AMP + Diphosphate <=> Chenodeoxycholate + CoA + ATP (R08743, EC 6.2.1.7). Catalysed by solute carrier family 27 (fatty acid transporter), member 5: SLC27A5.
- Episterol <=> 5,7,24(28)-Ergostatrienol. Episterol + 2 Ferrocytochrome b5 + Oxygen + 2 H+ <=> 5,7,24(28)-Ergostatrienol + 2 Ferricytochrome b5 + 2 H2O (R07505). Catalysed by Delta7-sterol 5-desaturase: SC5D.
- 24-Methylenecholesterol <=> 24-epi-Campesterol. 24-Methylenecholesterol + NADPH + H+ <=> 24-epi-Campesterol + NADP+ (R11096, EC 1.3.1.-). Catalysed by Delta24-sterol reductase: DHCR24.
- beta-Alanine <=> beta-Alanyl-L-lysine. ATP + L-Lysine + beta-Alanine <=> ADP + Orthophosphate + beta-Alanyl-L-lysine (R00910, EC 6.3.2.11). Catalysed by carnosine synthase: CARNS1 (110133672).
- beta-Alanine <=> Carnosine. ATP + L-Histidine + beta-Alanine <=> ADP + Orthophosphate + Carnosine (R01164, EC 6.3.2.11). Catalysed by carnosine synthase: CARNS1.
- Carnosine <=> beta-Alanyl-N(pi)-methyl-L-histidine. S-Adenosyl-L-methionine + Carnosine <=> S-Adenosyl-L-homocysteine + beta-Alanyl-N(pi)-methyl-L-histidine (R02144, EC 2.1.1.22). Catalysed by carnosine N-methyltransferase: CARNMT1 (110151928).
- beta-Alanine <=> Carnosine. Carnosine + H2O <=> beta-Alanine + L-Histidine (R01166, EC 3.4.13.18, 3.4.13.20). Catalysed by beta-Ala-His dipeptidase: CNDP1 (110127029); cytosolic nonspecific dipeptidase: CNDP2 (110127019).
- beta-Alanine + N(pi)-Methyl-L-histidine <=> beta-Alanyl-N(pi)-methyl-L-histidine. ATP + N(pi)-Methyl-L-histidine + beta-Alanine <=> ADP + Orthophosphate + beta-Alanyl-N(pi)-methyl-L-histidine (R03286, EC 6.3.2.11). Catalysed by carnosine synthase: CARNS1.
- beta-Alanine + N(pi)-Methyl-L-histidine <=> beta-Alanyl-N(pi)-methyl-L-histidine. beta-Alanyl-N(pi)-methyl-L-histidine + H2O <=> beta-Alanine + N(pi)-Methyl-L-histidine (R03288, EC 3.4.13.20). Catalysed by beta-Ala-His dipeptidase: CNDP1.
- 3-Oxopropanoate <=> beta-Alanine. beta-Alanine + 2-Oxoglutarate <=> 3-Oxopropanoate + L-Glutamate (R00908, EC 2.6.1.19). Catalysed by 4-aminobutyrate aminotransferase / (S)-3-amino-2-methylpropionate transaminase: ABAT.
- Propanoyl-CoA <=> (S)-Methylmalonyl-CoA. (S)-Methylmalonyl-CoA <=> Propanoyl-CoA + CO2 (R00923, EC 4.1.1.-). Catalysed by ethylmalonyl-CoA/methylmalonyl-CoA decarboxylase: ECHDC1 (110128245).
- Methylmalonate <=> (R)-Methylmalonyl-CoA. Methylmalonate + CoA + ATP <=> (R)-Methylmalonyl-CoA + AMP + Diphosphate (R03383, EC 6.2.1.-). Catalysed by malonyl-CoA/methylmalonyl-CoA synthetase: ACSF3 (110132103).
- Propanoyl-CoA <=> 2-Methylacetoacetyl-CoA. Propanoyl-CoA + Acetyl-CoA <=> CoA + 2-Methylacetoacetyl-CoA (R00927, EC 2.3.1.16). Catalysed by acetyl-CoA acyltransferase 2: ACAA2; acetyl-CoA acyltransferase: HADHB; acetyl-CoA acyltransferase 1: ACAA1.
- Propanoyl-CoA <=> Enzyme N6-(S-propyldihydrolipoyl)lysine. Propanoyl-CoA + Enzyme N6-(dihydrolipoyl)lysine <=> CoA + Enzyme N6-(S-propyldihydrolipoyl)lysine (R10998, EC 2.3.1.168). Catalysed by 2-oxoisovalerate dehydrogenase E2 component (dihydrolipoyl transacylase): DBT.
- 2,5-Dichloro-4-oxohex-2-enedioate <=> 2,5-Dichloro-carboxymethylenebut-2-en-4-olide. 2,5-Dichloro-carboxymethylenebut-2-en-4-olide + H2O <=> 2,5-Dichloro-4-oxohex-2-enedioate (R06835, EC 3.1.1.45). Catalysed by carboxymethylenebutenolidase: CMBL (110148127).
- L-Glutamate <=> L-Glutamine. L-Glutamine + H2O <=> L-Glutamate + Ammonia (R00256, EC 3.5.1.2, 6.3.5.5). Catalysed by glutaminase: GLS2 (110131471), GLS (110142374); carbamoyl-phosphate synthase / aspartate carbamoyltransferase / dihydroorotase: CAD.
- 2-Oxoglutaramate <=> 2-Oxoglutarate. 2-Oxoglutaramate + H2O <=> 2-Oxoglutarate + Ammonia (R00269, EC 3.5.1.3). Catalysed by omega-amidase: NIT2 (110152910).
- L-Glutamate <=> (S)-1-Pyrroline-5-carboxylate. (S)-1-Pyrroline-5-carboxylate + NAD+ + 2 H2O <=> L-Glutamate + NADH + H+ (R00707, EC 1.2.1.88). Catalysed by 1-pyrroline-5-carboxylate dehydrogenase: ALDH4A1.
- 2-Oxoglutarate <=> L-Glutamate. L-Glutamate + NAD+ + H2O <=> 2-Oxoglutarate + Ammonia + NADH + H+ (R00243, EC 1.4.1.3). Catalysed by glutamate dehydrogenase (NAD(P)+): GLUD1.
- Glycine + 2-Oxoglutarate <=> Glyoxylate + L-Glutamate. Glycine + H2O + Oxygen <=> Glyoxylate + Ammonia + Hydrogen peroxide (R00366, EC 1.4.3.3). Catalysed by D-amino-acid oxidase: DAO (110126409).
- Glyoxylate <=> Glycolate. Glycolate + NADP+ <=> Glyoxylate + NADPH + H+ (R00465, EC 1.1.1.79). Catalysed by glyoxylate/hydroxypyruvate reductase: GRHPR.
- Glyoxylate <=> (4R)-4-Hydroxy-2-oxoglutarate. (4R)-4-Hydroxy-2-oxoglutarate <=> Pyruvate + Glyoxylate (R00471, EC 4.1.3.16). Catalysed by 4-hydroxy-2-oxoglutarate aldolase: HOGA1 (110131103).
- (4R)-4-Hydroxy-2-oxoglutarate <=> L-erythro-4-Hydroxyglutamate. L-erythro-4-Hydroxyglutamate + 2-Oxoglutarate <=> (4R)-4-Hydroxy-2-oxoglutarate + L-Glutamate (R05052, EC 2.6.1.1). Catalysed by aspartate aminotransferase, cytoplasmic: GOT1L1, GOT1, 139032481; aspartate aminotransferase, mitochondrial: GOT2.
- L-erythro-4-Hydroxyglutamate <=> L-1-Pyrroline-3-hydroxy-5-carboxylate. L-1-Pyrroline-3-hydroxy-5-carboxylate + NAD+ + 2 H2O <=> L-erythro-4-Hydroxyglutamate + NADH + H+ (R04444, EC 1.2.1.88). Catalysed by 1-pyrroline-5-carboxylate dehydrogenase: ALDH4A1.
- L-erythro-4-Hydroxyglutamate <=> L-1-Pyrroline-3-hydroxy-5-carboxylate. L-1-Pyrroline-3-hydroxy-5-carboxylate + NADP+ + 2 H2O <=> L-erythro-4-Hydroxyglutamate + NADPH + H+ (R04445, EC 1.2.1.88). Catalysed by 1-pyrroline-5-carboxylate dehydrogenase: ALDH4A1.
- L-erythro-4-Hydroxyglutamate <=> L-4-Hydroxyglutamate semialdehyde. L-erythro-4-Hydroxyglutamate + NADH + H+ <=> L-4-Hydroxyglutamate semialdehyde + NAD+ + H2O (R05051, EC 1.2.1.88). Catalysed by 1-pyrroline-5-carboxylate dehydrogenase: ALDH4A1.
- L-Serine + Glyoxylate <=> Glycine + Hydroxypyruvate. L-Serine + Pyruvate <=> Hydroxypyruvate + L-Alanine (R00585, EC 2.6.1.51). Catalysed by alanine-glyoxylate transaminase / serine-glyoxylate transaminase / serine-pyruvate transaminase: AGXT.
- Pyridoxine <=> Pyridoxine phosphate. ATP + Pyridoxine <=> ADP + Pyridoxine phosphate (R01909, EC 2.7.1.35). Catalysed by pyridoxine kinase: PDXK (110131149).
- Pyridoxine <=> Pyridoxine phosphate. Pyridoxine + Orthophosphate <=> Pyridoxine phosphate + H2O (R01911, EC 3.1.3.74). Catalysed by pyridoxal phosphatase: PDXP (110138995); pyridoxal phosphate phosphatase PHOSPHO2: PHOSPHO2 (110129436).
- Hydroxypyruvate <=> 2-Hydroxy-3-oxopropanoate (R01394, EC 5.3.1.22). Catalysed by hydroxypyruvate isomerase: HYI (110151339).
- Glycine <=> L-2-Amino-3-oxobutanoic acid. Acetyl-CoA + Glycine <=> CoA + L-2-Amino-3-oxobutanoic acid (R00371, EC 2.3.1.29). Catalysed by glycine C-acetyltransferase: GCAT (110138989).
- Glycine <=> L-Threonine. L-Threonine <=> Glycine + Acetaldehyde (R00751, EC 4.1.2.48). Catalysed by threonine aldolase: 110134486.
- L-Threonine <=> L-2-Amino-3-oxobutanoic acid. L-Threonine + NAD+ <=> L-2-Amino-3-oxobutanoic acid + NADH + H+ (R01465, EC 1.1.1.103). Catalysed by threonine 3-dehydrogenase: 110127102.
- L-Aspartate <=> N-Acetyl-L-aspartate. Acetyl-CoA + L-Aspartate <=> CoA + N-Acetyl-L-aspartate (R00487, EC 2.3.1.17). Catalysed by aspartate N-acetyltransferase: ASPNAT (110151537).
- L-Aspartate <=> N-Acetyl-L-aspartate. N-Acetyl-L-aspartate + H2O <=> Acetate + L-Aspartate (R00488, EC 3.5.1.15). Catalysed by aspartoacylase: ASPA (110150329).
- D-Aspartate <=> Oxaloacetate. D-Aspartate + H2O + Oxygen <=> Oxaloacetate + Ammonia + Hydrogen peroxide (R00359, EC 1.4.3.1). Catalysed by D-aspartate oxidase: DDO (110135362).
- Acetate <=> Acetyl-CoA. Acetyl-CoA + H2O <=> CoA + Acetate (R00227, EC 3.1.2.1). Catalysed by acetyl-CoA hydrolase: ACOT12 (110133843).
- Acetate <=> Acetyl adenylate. ATP + Acetate <=> Diphosphate + Acetyl adenylate (R00316, EC 6.2.1.1). Catalysed by acetyl-CoA synthetase: ACSS1, ACSS2.
- Acetyl adenylate <=> Acetyl-CoA. Acetyl adenylate + CoA <=> AMP + Acetyl-CoA (R00236, EC 6.2.1.1). Catalysed by acetyl-CoA synthetase: ACSS1, ACSS2.
- Acetaldehyde <=> Acetate. Acetaldehyde + NAD+ + H2O <=> Acetate + NADH + H+ (R00710, EC 1.2.1.3). Catalysed by aldehyde dehydrogenase (NAD+): ALDH3A2, ALDH2, ALDH1B1; aldehyde dehydrogenase family 9 member A1: ALDH9A1; aldehyde dehydrogenase family 7 member A1: ALDH7A1.
- Acetaldehyde <=> Acetate. Acetaldehyde + NADP+ + H2O <=> Acetate + NADPH + H+ (R00711, EC 1.2.1.5). Catalysed by aldehyde dehydrogenase (NAD(P)+): 110129395, ALDH3B1, ALDH3A1.
- Pyruvate <=> (R)-Lactate. (R)-Lactate + 2 Ferricytochrome c <=> Pyruvate + 2 Ferrocytochrome c + 2 H+ (R00197, EC 1.1.2.4). Catalysed by D-lactate dehydrogenase (cytochrome): LDHD (139029967), 139029968.
- Acetyl phosphate <=> Acetate. Acetyl phosphate + H2O <=> Acetate + Orthophosphate (R00317, EC 3.6.1.7). Catalysed by acylphosphatase: ACYP2 (110126765), 110134963, ACYP1 (110146204).
- Pyruvate <=> Acetyl-CoA. Pyruvate + CoA + NAD+ <=> Acetyl-CoA + CO2 + NADH + H+ (R00209, EC 1.2.1.104). Catalysed by pyruvate dehydrogenase E1 component subunit alpha: PDHA2 (110146502), PDHA1 (110151133), 139039116; pyruvate dehydrogenase E1 component subunit beta: PDHB (110133460), 139035890; dihydrolipoyl dehydrogenase: DLD; pyruvate dehydrogenase E2 component (dihydrolipoyllysine-residue acetyltransferase): DLAT (110130334).
- Pyruvate <=> (S)-Lactate. (S)-Lactate + NAD+ <=> Pyruvate + NADH + H+ (R00703, EC 1.1.1.27). Catalysed by L-lactate dehydrogenase: 110122429, LDHAL6B (110149869).
- Pyruvate <=> L-Cysteine. L-Cysteine + H2O <=> Hydrogen sulfide + Pyruvate + Ammonia (R00782, EC 4.4.1.1, 4.4.1.13). Catalysed by kynurenine---oxoglutarate transaminase / cysteine-S-conjugate beta-lyase / glutamine---phenylpyruvate transaminase: KYAT1, KYAT3; cystathionine gamma-lyase: CTH.
- L-Cystine <=> Thiocysteine. L-Cystine + H2O <=> Pyruvate + Ammonia + Thiocysteine (R02408, EC 4.4.1.1, 4.4.1.13). Catalysed by kynurenine---oxoglutarate transaminase / cysteine-S-conjugate beta-lyase / glutamine---phenylpyruvate transaminase: KYAT1, KYAT3; cystathionine gamma-lyase: CTH.
- L-Cysteate <=> 3-Sulfopyruvate. L-Cysteate + 2-Oxoglutarate <=> 3-Sulfopyruvate + L-Glutamate (R02433, EC 2.6.1.1). Catalysed by aspartate aminotransferase, cytoplasmic: GOT1L1, GOT1, 139032481; aspartate aminotransferase, mitochondrial: GOT2.
- Pyruvate <=> Mercaptopyruvate. Mercaptopyruvate + Thioredoxin <=> Hydrogen sulfide + Pyruvate + Thioredoxin disulfide (R03105, EC 2.8.1.2). Catalysed by thiosulfate/3-mercaptopyruvate sulfurtransferase: TST (110128767), MPST (110128769).
- Mercaptopyruvate <=> L-Cysteine. L-Cysteine + 2-Oxoglutarate <=> Mercaptopyruvate + L-Glutamate (R00895, EC 2.6.1.3). Catalysed by cysteine transaminase: CISD1 (110143950).
- 3-Sulfinylpyruvate <=> 3-Sulfino-L-alanine. 3-Sulfino-L-alanine + 2-Oxoglutarate <=> 3-Sulfinylpyruvate + L-Glutamate (R02619, EC 2.6.1.1). Catalysed by aspartate aminotransferase, cytoplasmic: GOT1L1, GOT1, 139032481; aspartate aminotransferase, mitochondrial: GOT2.
- 3-Sulfino-L-alanine <=> L-Cysteine. L-Cysteine + Oxygen <=> 3-Sulfino-L-alanine (R00893, EC 1.13.11.20). Catalysed by cysteine dioxygenase: CDO1 (110136710).
- L-Cysteine + [Enzyme]-cysteine <=> [Enzyme]-S-sulfanylcysteine. [Enzyme]-cysteine + L-Cysteine <=> [Enzyme]-S-sulfanylcysteine + L-Alanine (R07460, EC 2.8.1.7). Catalysed by cysteine desulfurase: NFS1 (110137583).
- 3-Sulfino-L-alanine <=> Hypotaurine. 3-Sulfino-L-alanine <=> Hypotaurine + CO2 (R02466, EC 4.1.1.15). Catalysed by glutamate decarboxylase: GAD1, 110142106, GAD2.
- Taurine <=> L-Cysteate. L-Cysteate <=> Taurine + CO2 (R01682, EC 4.1.1.15). Catalysed by glutamate decarboxylase: GAD1, 110142106, GAD2.
- Mercaptopyruvate <=> L-Cysteine. L-Cysteine + 2-Oxoglutarate <=> Mercaptopyruvate + Glutamate (R00896, EC 2.6.1.1). Catalysed by aspartate aminotransferase, cytoplasmic: GOT1L1, GOT1, 139032481; aspartate aminotransferase, mitochondrial: GOT2.
- Phosphoenolpyruvate <=> Pyruvate. Nucleoside triphosphate + Pyruvate <=> NDP + Phosphoenolpyruvate (R02320, EC 2.7.1.40). Catalysed by pyruvate kinase isozymes R/L: PKLR.
- Oxaloacetate <=> L-Aspartate. L-Aspartate + H2O + Oxygen <=> Oxaloacetate + Ammonia + Hydrogen peroxide (R00357, EC 1.4.3.2). Catalysed by L-amino-acid oxidase: IL4I1.
- 2-Oxoglutarate <=> Succinyl-CoA. 2-Oxoglutarate + CoA + NAD+ <=> Succinyl-CoA + CO2 + NADH + H+ (R08549, EC 1.2.1.105). Catalysed by 2-oxoglutarate dehydrogenase E1 component: OGDH; dihydrolipoyl dehydrogenase: DLD; 2-oxoglutarate dehydrogenase E2 component (dihydrolipoamide succinyltransferase): DLST.
- D-Glutamate <=> D-Glutamine. D-Glutamine + H2O <=> D-Glutamate + Ammonia (R01579, EC 3.5.1.2). Catalysed by glutaminase: GLS2, GLS.
- trans,trans-Farnesyl diphosphate <=> Squalene. 2 trans,trans-Farnesyl diphosphate + NADPH + H+ <=> Squalene + 2 Diphosphate + NADP+ (R06223, EC 2.5.1.21). Catalysed by farnesyl-diphosphate farnesyltransferase: FDFT1.
- Lanosterol <=> 4,4-Dimethyl-5alpha-cholesta-8,14,24-trien-3beta-ol. Lanosterol + 6 Reduced ferredoxin + 6 H+ + 3 Oxygen <=> 4,4-Dimethyl-5alpha-cholesta-8,14,24-trien-3beta-ol + Formate + 6 Oxidized ferredoxin + 4 H2O (R12323, EC 1.14.15.36). Catalysed by sterol 14alpha-demethylase: CYP51A1.
- Zymosterol <=> 5alpha-Cholesta-7,24-dien-3beta-ol (R04804, EC 5.3.3.5). Catalysed by cholestenol Delta-isomerase: EBP.
- Desmosterol <=> Cholesterol. Cholesterol + NADP+ <=> Desmosterol + H+ + NADPH (R01457, EC 1.3.1.72). Catalysed by Delta24-sterol reductase: DHCR24.
- 7-Dehydrodesmosterol <=> 7-Dehydrocholesterol. 7-Dehydrodesmosterol + NADPH + H+ <=> 7-Dehydrocholesterol + NADP+ (R07507, EC 1.3.1.72). Catalysed by Delta24-sterol reductase: DHCR24.
- Lathosterol <=> 5alpha-Cholesta-7,24-dien-3beta-ol. Lathosterol + NADP+ <=> 5alpha-Cholesta-7,24-dien-3beta-ol + NADPH + H+ (R05703, EC 1.3.1.72). Catalysed by Delta24-sterol reductase: DHCR24.
- 2-Methylpropanoyl-CoA <=> 2-Methylprop-2-enoyl-CoA. 2-Methylpropanoyl-CoA + Acceptor <=> 2-Methylprop-2-enoyl-CoA + Reduced acceptor (R02661, EC 1.3.8.1, 1.3.8.5, 1.3.8.7, 1.3.99.-). Catalysed by butyryl-CoA dehydrogenase: ACADS; acyl-CoA dehydrogenase: ACADM; short-chain 2-methylacyl-CoA dehydrogenase: ACADSB; isobutyryl-CoA dehydrogenase: ACAD8 (110146898).
- 2-Methylprop-2-enoyl-CoA <=> (S)-3-Hydroxyisobutyryl-CoA. 2-Methylprop-2-enoyl-CoA + H2O <=> (S)-3-Hydroxyisobutyryl-CoA (R04224, EC 4.2.1.17). Catalysed by enoyl-CoA hydratase: ECHS1; enoyl-CoA hydratase / 3-hydroxyacyl-CoA dehydrogenase / 3,2-trans-enoyl-CoA isomerase: EHHADH; enoyl-CoA hydratase / long-chain 3-hydroxyacyl-CoA dehydrogenase: HADHA.
- (S)-3-Hydroxyisobutyryl-CoA <=> (S)-3-Hydroxyisobutyrate. (S)-3-Hydroxyisobutyryl-CoA + H2O <=> CoA + (S)-3-Hydroxyisobutyrate (R05064, EC 3.1.2.4). Catalysed by 3-hydroxyisobutyryl-CoA hydrolase: HIBCH.
- (S)-3-Hydroxyisobutyrate <=> (S)-Methylmalonate semialdehyde. (S)-3-Hydroxyisobutyrate + NAD+ <=> (S)-Methylmalonate semialdehyde + NADH + H+ (R05066, EC 1.1.1.31). Catalysed by 3-hydroxyisobutyrate dehydrogenase: HIBADH (110122310).
- (S)-Methylmalonate semialdehyde <=> Propanoyl-CoA. (S)-Methylmalonate semialdehyde + CoA + NAD+ <=> Propanoyl-CoA + CO2 + NADH + H+ (R00935, EC 1.2.1.27). Catalysed by malonate-semialdehyde dehydrogenase (acetylating) / methylmalonate-semialdehyde dehydrogenase: ALDH6A1.

Name of this pathway: Metabolic pathways - Odocoileus virginianus (white-tailed deer)
KEGG pathway ovr01100
